Pathway: Polyketide sugar unit biosynthesis - Halomonas sp. KO116
KEGG pathway hak00523
Organism: Halomonas sp. KO116 (Prokaryotes > Bacteria > other Gammaproteobacteria > Halomonas)
The steps and any description are KEGG's general ones. This genome's genes are matched to them by orthology.
Class: Metabolism > Metabolism of terpenoids and polyketides

[dTDP-L-Rha biosynthesis, Glc-1P => dTDP-L-Rha (module M00793, complete in this genome)]
1) D-Glucose 1-phosphate => dTDP-glucose. dTTP + D-Glucose 1-phosphate <=> Diphosphate + dTDP-glucose (R02328, EC 2.7.7.24). Catalysed by glucose-1-phosphate thymidylyltransferase: KO116_02941.
2) dTDP-glucose => dTDP-4-oxo-6-deoxy-D-glucose. dTDP-glucose <=> dTDP-4-oxo-6-deoxy-D-glucose + H2O (R06513, EC 4.2.1.46). Catalysed by dTDP-glucose 4,6-dehydratase: KO116_02943.
3) dTDP-4-oxo-6-deoxy-D-glucose <=> dTDP-4-dehydro-beta-L-rhamnose (R06514, EC 5.1.3.13). Catalysed by dTDP-4-dehydrorhamnose 3,5-epimerase: KO116_02940.
4) dTDP-4-dehydro-beta-L-rhamnose => dTDP-L-rhamnose. dTDP-L-rhamnose + NADP+ <=> dTDP-4-dehydro-beta-L-rhamnose + NADPH + H+ (R02777, EC 1.1.1.133). Catalysed by dTDP-4-dehydrorhamnose reductase: KO116_02942, KO116_04221.

[Modules complete in this genome]
- dTDP-L-Rha biosynthesis, Glc-1P => dTDP-L-Rha (M00793)
